mbry_add_from_modelseed_3_2 (xinlia/BuildGEM): Lipopolysaccharide biosynthesis
Organism: Methylocystis bryophila
14 reactions.
The model file names no subsystems; reactions are grouped by the subsystem or pathway that their identifiers have in BiGG, VMH, KEGG or MetaCyc, so a group may be only a fragment of its pathway.

reaction | equation | compartment | EC | gene rule | PMID
CTP:3-deoxy-D-manno-octulosonate cytidylyltransferase | KDO + CTP -> CMP-KDO + PPi + H+ | cytosol | 2.7.7.38 | - | -
CMP-3-deoxy-D-manno-oct-2-ulosonate:(KDO)-lipid IVA 3-deoxy-D-manno-oct-2-ulosonate transferase | KDO-lipid IV(A) + CMP-KDO -> kdo2-lipid iva + CMP + H+ | cytosol | 2.4.99.13 | - | -
CMP-3-deoxy-D-manno-oct-2-ulosonate:lipid IVA 3-deoxy-D-manno-oct-2-ulosonate transferase | CMP-KDO + Lipid IV(A) -> CMP + H+ + KDO-lipid IV(A) | cytosol | 2.4.99.12 | - | -
UDP-2,3-bis(3-hydroxytetradecanoyl)glucosamine:2,3-bis-(3-hydroxytetradecanoyl)-alpha-D-glucosaminyl-1-phosphate 2,3-bis(3-hydroxytetradecanoyl)-glucosaminyltransferase | UDP-2,3-bis(3-hydroxytetradecanoyl)glucosamine + Lipid X -> UDP + Lipid A disaccharide | cytosol | 2.4.1.182 | - | -
ATP:2,3,2',3'-tetrakis(3-hydroxytetradecanoyl)-D-glucosaminyl-beta-D-1,6-glucosaminyl-alpha-phosphate 4-O'-phosphotransferase | Lipid A disaccharide + ATP -> Lipid IV(A) + ADP + H+ | cytosol | 2.7.1.130 | - | -
ATP:D-glycero-beta-D-manno-heptose 7-phosphate 1-phosphotransferase | D-Glycero-D-manno-heptose7-phosphate + ATP -> ADP + H+ + D-Glycero-D-manno-heptose1-7-bisphosphate | cytosol | 2.7.1.167 | - | -
D-glycero-beta-D-manno-heptose 1,7-bisphosphate 7-phosphohydrolase | D-Glycero-D-manno-heptose1-7-bisphosphate + H2O -> D-Glycero-D-manno-heptose1-phosphate + Phosphate | cytosol | 3.1.3.82 | - | -
ATP:D-glycero-beta-D-manno-heptose 1-phosphate adenylyltransferase | ATP + D-Glycero-D-manno-heptose1-phosphate -> ADP-D-glycero-D-manno-heptose + PPi | cytosol | 2.7.7.70 | - | -
ADP-D-glycero-D-manno-heptose 6-epimerase | ADP-D-glycero-D-manno-heptose -> ADP-L-glycero-D-manno-heptose | cytosol | 5.1.3.20 | - | -
D-glycero-alpha-D-manno-heptose 1,7-bisphosphate 7-phosphohydrolase | (5R)-5-[(1R)-1-hydroxy-2-(phosphonatooxy)ethyl]-1-O-phosphonato-alpha-D-lyxopyranose + H2O -> 1-O-phosphonato-D-glycero-alpha-D-manno-heptopyranose + Phosphate | cytosol | 3.1.3.83 | - | -
D-glycero-alpha-D-manno-heptose 7-phosphate aldose-ketose-isomerase | Sedoheptulose7-phosphate -> (5R)-5-[(1R)-1-hydroxy-2-(phosphonatooxy)ethyl]-alpha-D-lyxopyranose | cytosol | 5.3.1.28 | - | -
(3R)-3-hydroxymyristoyl-[acyl-carrier protein]:UDP-3-O-[(3R)-3-hydroxymyristoyl]-alpha-D-glucosamine N-acetyltransferase | UDP-2,3-bis(3-hydroxytetradecanoyl)glucosamine + ACP -> UDP-3-O-(beta-hydroxymyristoyl)-D-glucosamine + HMA | cytosol | 2.3.1.191 | - | -
(R)-3-Hydroxytetradecanoly-[acyl-carrier-protein]:UDP-N-acetyl-glucosamine 3-O-(3-hydroxytetradecanoyl)transferase | UDP-N-acetylglucosamine + H+ + HMA -> UDP-3-O-(beta-hydroxymyristoyl)-N-acetylglucosamine + ACP | cytosol | 2.3.1.129 | - | -
UDP-3-O-[(3R)-3-hydroxymyristoyl]-N-acetylglucosamine amidohydrolase | UDP-3-O-(beta-hydroxymyristoyl)-N-acetylglucosamine + H2O -> Acetate + UDP-3-O-(beta-hydroxymyristoyl)-D-glucosamine | cytosol | 3.5.1.108 | - | -